Plant polysaccharide degradation in Escherichia coli 97 0010
Subsystem of AGORA2 Escherichia coli 97 0010, a genome-scale metabolic model of Escherichia coli 97 0010, version 2.01. It holds 6 reactions and 5 genes.

1. UDP-apiose:apigenin 7-O-beta-D-glucoside 2-O-beta-D-apiofuranosyltransferase
   Apigenin 7-O-beta-D-glucoside + UDP-apiose ⇌ Apigenin 7-O-[beta-D-apiosyl-(1->2)-beta-D-glucoside] + H+ + UDP  (cytosol)
   Genes: EC970010_RS02790

2. ATP:L-arabinose 1-phosphotransferase
   L-arabinose + ATP ⇌ ADP + beta-L-Arabinose 1-phosphate  (cytosol)
   Genes: EC970010_RS25865 or WP_000144081.1

3. a-galactosidase (melibiose), EC 3.2.1.22
   H2O + Melibiose → D-Galactose + D-glucose  (cytosol)
   Genes: EC970010_RS27055
   MetaNetX MNXR93706

4. a-galactosidase (stachyose), EC 3.2.1.22
   H2O + Stachyose ⇌ D-Galactose + Raffinose  (cytosol)
   Genes: EC970010_RS27055
   MetaNetX MNXR35877

5. Raffinose galactohydrolase, EC 3.2.1.22
   H2O + Raffinose → D-Galactose + Sucrose  (cytosol)
   Genes: EC970010_RS27055
   MetaNetX MNXR32322

6. Vicianin hydrolase
   Benzaldehyde cyanohydrin + Vicianose ⇌ H2O + (R)-Vicianin  (cytosol)
   Genes: EC970010_RS24690

Genes: EC970010_RS02790, EC970010_RS25865, WP_000144081.1, EC970010_RS27055, EC970010_RS24690